SRR9275195.asm1 (Gibbons-Lab/2021_microbiome_course_data): Transport, extracellular
Organism: an organism or community that the file does not name
46 reactions and 28 genes.
The model file names no subsystems; reactions are grouped by the subsystem or pathway that their identifiers have in BiGG, VMH, KEGG or MetaCyc, so a group may be only a fragment of its pathway.

reaction | equation | compartment | EC | gene rule | PMID
L arabinitol transport via passive diffusion | L Arabinitol [extracellular space] ⇌ L Arabinitol [cytosol] | several | - | - | -
4 aminobutyrate reversible transport in via proton symport | 4-Aminobutanoate [extracellular space] + H+ [extracellular space] → 4-Aminobutanoate [cytosol] + H+ [cytosol] | several | - | k141_9_37 | -
Acetaldehyde reversible transport | Acetaldehyde [extracellular space] ⇌ Acetaldehyde [cytosol] | several | - | none (spontaneous) | -
N-acetyl-D-mannosamine transport via PTS | N-Acetyl-D-mannosamine [extracellular space] + Phosphoenolpyruvate [cytosol] → N-Acetyl-D-mannosamine 6-phosphate [cytosol] + Pyruvate [cytosol] | several | - | k141_14_10 | -
N-acetylneuraminate proton symport | N-Acetylneuraminate [extracellular space] + H+ [extracellular space] → N-Acetylneuraminate [cytosol] + H+ [cytosol] | several | - | k141_42_51 | -
2 oxoglutarate reversible transport via symport | 2-Oxoglutarate [extracellular space] + H+ [extracellular space] → 2-Oxoglutarate [cytosol] + H+ [cytosol] | several | - | k141_20_94 | -
L alanine reversible transport via proton symport | L-Alanine [extracellular space] + H+ [extracellular space] → L-Alanine [cytosol] + H+ [cytosol] | several | - | k141_34_30 or k141_42_22 | -
Alanine-Sodium symporter | L-Alanine [extracellular space] + Sodium [extracellular space] → L-Alanine [cytosol] + Sodium [cytosol] | several | - | k141_10_86 or k141_42_22 or k141_45_193 | -
L arganine reversible transport via proton symport | L-Arginine [extracellular space] + H+ [extracellular space] → L-Arginine [cytosol] + H+ [cytosol] | several | - | k141_45_193 or k141_9_37 | -
ARGtiDF | L-Arginine [extracellular space] ⇌ L-Arginine [cytosol] | several | - | k141_10_86 or k141_45_193 | -
Benzoate transport (diffusion) | Benzoate [extracellular space] ⇌ Benzoate [cytosol] | several | - | none (spontaneous) | -
CAATPS | ATP [cytosol] + 2 Calcium [cytosol] + H2O [cytosol] → ADP [cytosol] + 2 Calcium [extracellular space] + H+ [extracellular space] + Phosphate [cytosol] | several | - | k141_45_77 | -
CO2 transporter via diffusion | CO2 [extracellular space] ⇌ CO2 [cytosol] | several | - | none (spontaneous) | -
Deoxyribose transport via ABC system | ATP [cytosol] + Deoxyribose [extracellular space] + H2O [cytosol] → ADP [cytosol] + Deoxyribose [cytosol] + H+ [cytosol] + Phosphate [cytosol] | several | - | k141_20_113 and k141_20_116 and k141_4_18 | -
Iron  II  transport | Fe2+ [extracellular space] → Fe2+ [cytosol] | several | - | k141_34_128 | -
Glycoaldehydye reversible transport | Glycolaldehyde [extracellular space] ⇌ Glycolaldehyde [cytosol] | several | - | - | -
L glutamine reversible transport via proton symport | L-Glutamine [extracellular space] + H+ [extracellular space] → L-Glutamine [cytosol] + H+ [cytosol] | several | - | k141_34_30 | -
Glyceraldehyde facilitated diffusion | D-Glyceraldehyde [extracellular space] ⇌ D-Glyceraldehyde [cytosol] | several | - | k141_14_11 | -
Glycolate transport via diffusion | Glycolate [extracellular space] ⇌ Glycolate [cytosol] | several | - | - | -
Glycerol transport via channel | Glycerol [cytosol] ⇌ Glycerol [extracellular space] | several | - | k141_14_11 | -
Glycine reversible transport via proton symport | Glycine [extracellular space] + H+ [extracellular space] → Glycine [cytosol] + H+ [cytosol] | several | - | k141_34_30 or k141_42_18 or k141_42_22 | -
Guanine reversible transport via proton symport | Guanine [extracellular space] + H+ [extracellular space] → Guanine [cytosol] + H+ [cytosol] | several | - | k141_37_7 | -
H2O transport via diffusion | H2O [extracellular space] ⇌ H2O [cytosol] | several | - | k141_14_11 or k141_34_54 (can also be spontaneous) | -
Hypoxanthine reversible transport via proton symport | H+ [extracellular space] + Hypoxanthine [extracellular space] → H+ [cytosol] + Hypoxanthine [cytosol] | several | - | k141_37_7 | -
Potassium reversible transport  via proton symport | H+ [extracellular space] + Potassium [extracellular space] → H+ [cytosol] + Potassium [cytosol] | several | - | k141_45_85 or k141_45_86 or (k141_45_85 and k141_45_86) | -
L lysine reversible transport via proton symport | H+ [extracellular space] + L-Lysine [extracellular space] → H+ [cytosol] + L-Lysine [cytosol] | several | - | k141_9_37 | -
LYStiDF | L-Lysine [extracellular space] ⇌ L-Lysine [cytosol] | several | - | k141_10_86 or k141_34_30 or k141_45_193 or k141_9_37 | -
Maltotetraose transport via ABC system | ATP [cytosol] + H2O [cytosol] + Maltotetraose [extracellular space] → ADP [cytosol] + H+ [cytosol] + Maltotetraose [cytosol] + Phosphate [cytosol] | several | 3.6.3 | k141_10_9 | -
Maltose transport in via proton symport | H+ [extracellular space] + Maltose [extracellular space] → H+ [cytosol] + Maltose [cytosol] | several | - | k141_42_51 | -
D mannose transport in via proton symport | H+ [extracellular space] + D-Mannose [extracellular space] → H+ [cytosol] + D-Mannose [cytosol] | several | - | k141_10_17 or k141_11_76 or k141_42_51 | -
Sodium proton antiporter  HNA is 11 | H+ [extracellular space] + Sodium [cytosol] → H+ [cytosol] + Sodium [extracellular space] | several | - | k141_36_23 or k141_8_11 | -
Nicotinamide acid uptake | Nicotinamide [extracellular space] ⇌ Nicotinamide [cytosol] | several | - | - | -
Ammonia reversible transport | Ammonium [extracellular space] ⇌ Ammonium [cytosol] | several | - | k141_31_11 | -
Phenylacetaldehyde transport  extracellular | Phenylacetaldehyde [cytosol] ⇌ Phenylacetaldehyde [extracellular space] | several | - | - | -
Heme transport | Protoheme [extracellular space] ⇌ Protoheme [cytosol] | several | - | - | -
Phosphate reversible transport via symport | H+ [extracellular space] + Phosphate [extracellular space] → H+ [cytosol] + Phosphate [cytosol] | several | - | k141_51_27 | -
L proline reversible transport via proton symport | H+ [extracellular space] + L-Proline [extracellular space] → H+ [cytosol] + L-Proline [cytosol] | several | - | k141_20_94 or k141_21_80 or k141_42_18 | -
Na+/Proline-L symporter | Sodium [extracellular space] + L-Proline [extracellular space] → Sodium [cytosol] + L-Proline [cytosol] | several | - | k141_21_80 | -
Pyridoxine transport via diffusion | Pyridoxine [extracellular space] ⇌ Pyridoxine [cytosol] | several | - | - | -
Spermidine transport in via proton antiport | H+ [extracellular space] + Spermidine [cytosol] → H+ [cytosol] + Spermidine [extracellular space] | several | - | - | -
Sucrose transport in via proton symport | H+ [extracellular space] + Sucrose [extracellular space] → H+ [cytosol] + Sucrose [cytosol] | several | - | k141_42_51 | -
Uracil transport via facilated diffusion | Uracil [extracellular space] ⇌ Uracil [cytosol] | several | - | k141_51_21 | -
Urea transport via facilitate diffusion | Urea [extracellular space] ⇌ Urea [cytosol] | several | - | k141_14_11 | -
Ornithine transport via diffusion | Ornithine [extracellular space] ⇌ Ornithine [cytosol] | several | - | k141_10_86 or k141_45_193 | -
Putrescine/ornithine antiporter | Ornithine [cytosol] + Putrescine [extracellular space] ⇌ Ornithine [extracellular space] + Putrescine [cytosol] | several | - | k141_10_86 | -
Orntithine reversible transport in via proton symport | H+ [extracellular space] + Ornithine [extracellular space] → H+ [cytosol] + Ornithine [cytosol] | several | - | k141_9_37 | -

Genes: k141_9_37, k141_14_10, k141_42_51, k141_20_94, k141_34_30, k141_42_22, k141_10_86, k141_45_193, k141_45_77, k141_20_113, k141_20_116, k141_4_18, k141_34_128, k141_14_11, k141_42_18, k141_37_7, k141_34_54, k141_45_85, k141_45_86, k141_10_9, k141_10_17, k141_11_76, k141_36_23, k141_8_11, k141_31_11, k141_51_27, k141_21_80, k141_51_21